Acidaminococcus intestini RyC MR95 (petemeng/metagenomics-best-practices): Nucleotide Metabolism
Organism: Acidaminococcus intestini
3 reactions and 3 genes.
The model file names no subsystems; reactions are grouped by the subsystem or pathway that their identifiers have in BiGG, VMH, KEGG or MetaCyc, so a group may be only a fragment of its pathway.

1. adenylate kinase (Inorganic triphosphate) (ADK2), EC 2.7.4.3
   AMP + triphosphate(5-) ⇌ ADP + Diphosphate  (cytosol)
   Genes: 568816.8.peg.2285
   MetaNetX MNXR480

2. Phosphoribosylaminoimidazole carboxylase (AIRC4), EC 4.1.1.21
   5-amino-1-(5-phospho-D-ribosyl)imidazole + ATP + Bicarbonate → 5-amino-1-(5-phospho-D-ribosyl)imidazole-4-carboxylate + ADP + proton + hydrogenphosphate  (cytosol)
   Genes: 568816.4.1028_22.peg
   MetaNetX MNXR79878

3. CTP Synthase (NH3) (CTPS1), EC 6.3.4.2
   ATP + Ammonium + UTP → ADP + CTP + 2 proton + hydrogenphosphate  (cytosol)
   Genes: 568816.8.peg.767
   Rhea 16600; KEGG R00571; MetaNetX MNXR96944